One subsystem of 2702.179 (emmamglass/Gardnerella_Pangenome), a genome-scale metabolic model of Gardnerella vaginalis: 17 reactions and 21 genes.
The model file names no subsystems; reactions are grouped by the subsystem or pathway that their identifiers have in BiGG, VMH, KEGG or MetaCyc, so a group may be only a fragment of its pathway.
Identifiers like bths:CNY62_11350 are KEGG genes, often of other species, which seem to stand in for this genome's matching genes.

1. 2-Phospho-D-glycerate 2,3-phosphomutase, EC 5.4.2.1, 5.4.2.11, 5.4.2.12
   3-Phosphoglycerate <=> 2-Phospho-D-glycerate  (cytosol)
   Genes: bths:CNY62_11350 or mib:UY43_C0001G0586 or gvg:HMPREF0421_20538 or bcho:BcFMB_06125

2. 14-3-2-protein, EC 4.2.1.11
   2-Phospho-D-glycerate <=> H2O + Phosphoenolpyruvate  (cytosol)
   Genes: gva:HMPREF0424_0662

3. ATP:pyruvate 2-O-phosphotransferase, EC 2.7.1.40
   ADP + Phosphoenolpyruvate + H+ <=> ATP + Pyruvate  (cytosol)
   Genes: gva:HMPREF0424_0607

4. pyruvate dehydrogenase E1 component alpha subunit, EC 1.2.4.1, 2.2.1.6, 4.1.1.1
   Pyruvate + TPP + H+ => CO2 + 2-Hydroxyethyl-ThPP  (cytosol)
   Genes: gva:HMPREF0424_1043

5. (S)-Lactate:NAD+ oxidoreductase, EC 1.1.1.27
   L-Lactate + NAD <=> NADH + Pyruvate + H+  (cytosol)
   Genes: gva:HMPREF0424_0663

6. 1,6-Diphosphofructose aldolase, EC 4.1.2.13
   1,6-di-O-phosphonato-beta-D-fructofuranose <=> Glycerone-phosphate + Glyceraldehyde3-phosphate  (cytosol)
   Genes: gva:HMPREF0424_0114

7. Triosephosphate Isomerase, EC 5.3.1.1
   Glyceraldehyde3-phosphate <=> Glycerone-phosphate  (cytosol)
   Genes: gva:HMPREF0424_0907 or tgy:X802_05030

8. 3-phosphoglyceraldehyde dehydrogenase, EC 1.2.1.12, 1.2.1.59
   NAD + Phosphate + Glyceraldehyde3-phosphate <=> 1,3-Bisphospho-D-glycerate + NADH + H+  (cytosol)
   Genes: gva:HMPREF0424_0471

9. 3-PGK, EC 2.7.2.3
   ATP + 3-Phosphoglycerate <=> ADP + 1,3-Bisphospho-D-glycerate  (cytosol)
   Genes: dsd:GD606_04755 or gva:HMPREF0424_0908

10. Phosphoglucomutase, EC 5.4.2.2, 5.4.2.5
   Glucose-1-phosphate <=> D-glucose-6-phosphate  (cytosol)
   Genes: sll:SLITO_v1c08020 or gvh:HMPREF9231_1168

11. Glucose-6-Phosphate Isomerase, EC 5.1.3.15, 5.3.1.9
   D-glucose-6-phosphate <=> beta-D-Glucose 6-phosphate  (cytosol)
   Genes: gva:HMPREF0424_0343 or sniv:SFSGTM_15350

12. Glucose-6-Phosphate Isomerase, EC 5.3.1.9
   beta-D-Glucose 6-phosphate <=> D-fructose-6-phosphate  (cytosol)
   Genes: gva:HMPREF0424_0343 or sniv:SFSGTM_15350

13. Alpha-D-Glucose-1-Phosphate Phosphohydrolase, EC 3.1.3.10
   H2O + Glucose-1-phosphate => Phosphate + ALPHA-D-GLUCOSE  (cytosol)
   Genes: gvh:HMPREF9231_1023

14. Polyphosphate:D-glucose 6-phosphotransferase, EC 2.7.1.63
   ALPHA-D-GLUCOSE => 6-O-phosphonato-alpha-D-glucopyranose  (cytosol)
   Genes: gva:HMPREF0424_0820

15. RXN-6182, EC 5.3.1.9
   6-O-phosphonato-alpha-D-glucopyranose <=> 6-O-phosphonato-beta-D-fructofuranose  (cytosol)
   Genes: gva:HMPREF0424_0343 or sniv:SFSGTM_15350

16. ALCOHOL-DEHYDROG-RXN, EC 1.1.1.1, 1.1.1.71
   Ethanol + NAD <=> NADH + H+ + Acetaldehyde  (cytosol)
   Genes: gva:HMPREF0424_0254

17. Polyphosphate:D-glucose 6-phosphotransferase, EC 2.7.1.63
   beta-D-Glucose => beta-D-Glucose 6-phosphate  (cytosol)
   Genes: gva:HMPREF0424_0820

Genes: bths:CNY62_11350, mib:UY43_C0001G0586, gvg:HMPREF0421_20538, bcho:BcFMB_06125, gva:HMPREF0424_0114, gva:HMPREF0424_0471, dsd:GD606_04755, gva:HMPREF0424_0908, sll:SLITO_v1c08020, gvh:HMPREF9231_1168, gva:HMPREF0424_1043, gvh:HMPREF9231_1023, gva:HMPREF0424_0662, gva:HMPREF0424_0343, sniv:SFSGTM_15350, gva:HMPREF0424_0907, tgy:X802_05030, gva:HMPREF0424_0607, gva:HMPREF0424_0663, gva:HMPREF0424_0254, gva:HMPREF0424_0820

Subsystem: Glycolysis / Gluconeogenesis